# Degradation of flavonoids - Desulfurococcus amylolyticus DSM 16532
KEGG pathway dfd00946
Organism: Desulfurococcus amylolyticus DSM 16532 (Prokaryotes > Archaea > Thermoproteota > Desulfurococcus)
Derived from the reference map by orthology, which does not show that the pathway is active here.
Class: Metabolism > Biosynthesis of other secondary metabolites

[Reactions]
- Daidzin => Daidzein. Daidzin + H2O <=> Daidzein + beta-D-Glucose (R13051, EC 3.2.1.21). Catalysed by beta-glucosidase: Desfe_0624.
- Genistin => Genistein. Genistin + H2O <=> Genistein + beta-D-Glucose (R13052, EC 3.2.1.21). Catalysed by beta-glucosidase: Desfe_0624.
- Isoquercitrin => Quercetin. Isoquercitrin + H2O <=> Quercetin + beta-D-Glucose (R13065, EC 3.2.1.21). Catalysed by beta-glucosidase: Desfe_0624.
- Naringenin 7-O-beta-D-glucoside => Naringenin. Naringenin 7-O-beta-D-glucoside + H2O <=> Naringenin + beta-D-Glucose (R13081, EC 3.2.1.21). Catalysed by beta-glucosidase: Desfe_0624.
